Glycolysis/gluconeogenesis in Lactobacillus hilgardii ATCC 8290
Subsystem of AGORA 1.03 Lactobacillus hilgardii ATCC 8290, a genome-scale metabolic model of Lactobacillus hilgardii ATCC 8290. It holds 24 reactions and 26 genes.

- ethanol + NAD+ <-> acetaldehyde + H+ + NADH in the cytosol. alcohol dehydrogenase (ethanol) (EC 1.1.1.1, 1.1.1.71), encoded by 525327.3.peg.1044 or 525327.3.peg.1094 or 525327.3.peg.1660 or 525327.3.peg.924.
- D-Glycerate 2-phosphate <-> H2O + Phosphoenolpyruvate in the cytosol. Enolase (EC 4.2.1.11), encoded by 525327.3.peg.1038.
- ADP + H+ + Phosphoenolpyruvate -> ATP + pyruvate in the cytosol. Pyruvate Kinase (EC 2.7.1.40), encoded by 525327.3.peg.1316.
- (S)-lactate + NAD+ <-> H+ + NADH + pyruvate in the cytosol. L-Lactate Dehydrogenase (EC 1.1.1.27), encoded by 525327.3.peg.1962 or 525327.3.peg.2217 or 525327.3.peg.52.
- H+ + lipoamide + pyruvate -> S-Acetyldihydrolipoamide + CO2 in the cytosol. pyruvate dehydrogenase (lipoamide) (EC 1.2.4.1), no gene assigned.
- S-Acetyldihydrolipoamide + CoA <-> Acetyl-CoA + dihydrolipoamide in the cytosol. pyruvate dehydrogenase (dihydrolipoamide) reversible (EC 2.3.1.12, 2.3.1.168), encoded by 525327.3.peg.2298.
- dihydrolipoamide + NAD+ -> H+ + lipoamide + NADH in the cytosol. pyruvate dehydrogenase (dihydrolipoamide dehydrogenase), encoded by 525327.3.peg.2299.
- beta D-glucose <-> D-glucose in the cytosol. aldose 1-epimerase (glucose), reversible, encoded by 525327.3.peg.1690.
- ATP + D-glucose -> ADP + D-Glucose 6-phosphate + H+ in the cytosol. Hexokinase (D-Glucose:ATP) (EC 2.7.1.1, 2.7.1.2), encoded by 525327.3.peg.903.
- D-Glucose 6-phosphate <-> beta-D-glucose 6-phosphate in the cytosol. alpha-D-Glucose 6-phosphate ketol-isomerase (EC 5.1.3.15, 5.3.1.9), encoded by 525327.3.peg.630.
- beta-D-glucose 6-phosphate <-> D-Fructose 6-phosphate in the cytosol. beta-D-Glucose 6-phosphate ketol-isomerase (EC 5.3.1.9), encoded by 525327.3.peg.630.
- ATP + D-Fructose 6-phosphate -> ADP + D-Fructose 1,6-bisphosphate + H+ in the cytosol. Phosphofructokinase (EC 2.7.1.11), no gene assigned.
- D-Fructose 1,6-bisphosphate <-> Dihydroxyacetone phosphate + Glyceraldehyde 3-phosphate in the cytosol. Fructose-Bisphosphate Aldolase (EC 4.1.2.13), no gene assigned.
- Dihydroxyacetone phosphate <-> Glyceraldehyde 3-phosphate in the cytosol. Triose-Phosphate Isomerase (EC 5.3.1.1), encoded by 525327.3.peg.1039.
- Glyceraldehyde 3-phosphate + H2O + NADP+ -> 3-Phospho-D-glycerate + 2 H+ + NADPH in the cytosol. glyceraldehyde-3-phosphate dehydrogenase (NADP+) irreversible, encoded by 525327.3.peg.38.
- 3-Phospho-D-glycerate + ATP <-> 3-Phospho-D-glyceroyl phosphate + ADP in the cytosol. Phosphoglycerate Kinase (EC 2.7.2.3), encoded by 525327.3.peg.1040.
- 3-Phospho-D-glyceroyl phosphate + H2O -> 3-Phospho-D-glycerate + H+ + phosphate in the cytosol. Acylphosphatase (EC 3.6.1.7), encoded by 525327.3.peg.920.
- D-Glycerate 2-phosphate <-> 3-Phospho-D-glycerate in the cytosol. Phosphoglycerate Mutase (EC 5.4.2.1, 5.4.2.11, 5.4.2.12), encoded by 525327.3.peg.1859 or 525327.3.peg.2021.
- Glyceraldehyde 3-phosphate + NAD+ + phosphate <-> 3-Phospho-D-glyceroyl phosphate + H+ + NADH in the cytosol. Glyceraldehyde-3-Phosphate Dehydrogenase (EC 1.2.1.12, 1.2.1.59), encoded by 525327.3.peg.1041 or 525327.3.peg.722 or 525327.3.peg.746.
- Glyceraldehyde 3-phosphate + NADP+ + phosphate <-> 3-Phospho-D-glyceroyl phosphate + H+ + NADPH in the cytosol. D-Glyceraldehyde-3-phosphate:NADP+ oxidoreductase(phosphorylating), encoded by 525327.3.peg.38.
- D-Glucose 6-phosphate <-> D-Fructose 6-phosphate in the cytosol. Glucose-6-Phosphate Isomerase (EC 5.3.1.9), encoded by 525327.3.peg.630.
- beta D-Glucose 1-phosphate <-> beta-D-glucose 6-phosphate in the cytosol. phosphoglucomutase, encoded by 525327.3.peg.1814 or 525327.3.peg.985.
- D-Glucose 1-phosphate <-> D-Glucose 6-phosphate in the cytosol. Phosphoglucomutase (EC 5.4.2.2, 5.4.2.5, 5.4.2.8), encoded by 525327.3.peg.1722.
- ATP + beta D-glucose -> ADP + beta-D-glucose 6-phosphate + H+ in the cytosol. ATPD-glucose 6-phosphotransferase, encoded by 525327.3.peg.903.